Carbon metabolism - Leucobacter insecticola
KEGG pathway lins01200
Organism: Leucobacter insecticola (Prokaryotes > Bacteria > Actinomycetota > Leucobacter)
Derived from the reference map by orthology, which does not show that the pathway is active here.
Class: Pathway map

Carbon metabolism is the most basic aspect of life. This map presents an overall view of central carbon metabolism, where the number of carbons is shown for each compound denoted by a circle, excluding a cofactor (CoA, CoM, THF, or THMPT) that is replaced by an asterisk. The map contains carbon utilization pathways of glycolysis (map00010), pentose phosphate pathway (map00030), and citrate cycle (map00020), and six known carbon fixation pathways (map00710 and map00720) as well as some pathways of methane metabolism (map00680). The six carbon fixation pathways are: (1) reductive pentose phosphate cycle (Calvin cycle) in plants and cyanobacteria that perform oxygenic photosynthesis, (2) reductive citrate cycle in photosynthetic green sulfur bacteria and some chemolithoautotrophs, (3) 3-hydroxypropionate bi-cycle in photosynthetic green nonsulfur bacteria, two variants of 4-hydroxybutyrate pathways in Crenarchaeota called (4) hydroxypropionate-hydroxybutyrate cycle and (5) dicarboxylate-hydroxybutyrate cycle, and (6) reductive acetyl-CoA pathway in methanogenic bacteria.

Glycine cleavage system (module M00621, complete in this genome):
(1) Glycine + Lipoylprotein <=> [Protein]-S8-aminomethyldihydrolipoyllysine + CO2 (R03425, EC 1.4.4.2). Catalysed by glycine cleavage system P protein (glycine dehydrogenase): gcvP (G7067_12860).
(2) [Protein]-S8-aminomethyldihydrolipoyllysine + Tetrahydrofolate <=> Dihydrolipoylprotein + 5,10-Methylenetetrahydrofolate + Ammonia (R04125, EC 2.1.2.10). Catalysed by glycine cleavage system T protein (aminomethyltransferase): gcvT (G7067_12855).
(3) Dihydrolipoylprotein => Lipoylprotein. Dihydrolipoylprotein + NAD+ <=> Lipoylprotein + NADH + H+ (R03815, EC 1.8.1.4). Catalysed by dihydrolipoyl dehydrogenase: lpdA (G7067_09385).
(4) From the substrate of step 2: Glycine + Tetrahydrofolate => Ammonia + 5,10-Methylenetetrahydrofolate. Glycine + Tetrahydrofolate + NAD+ <=> 5,10-Methylenetetrahydrofolate + Ammonia + CO2 + NADH + H+ (R01221, EC 1.4.1.27). Catalysed by glycine cleavage system P protein (glycine dehydrogenase): gcvP; dihydrolipoyl dehydrogenase: lpdA; glycine cleavage system T protein (aminomethyltransferase): gcvT; glycine cleavage system H protein: gcvH (G7067_12850).

Citrate cycle, first carbon oxidation, oxaloacetate => 2-oxoglutarate (module M00010, complete in this genome):
(1) Oxaloacetate + Acetyl-CoA <=> Citrate. Citrate + CoA <=> Acetyl-CoA + H2O + Oxaloacetate (R00351, EC 2.3.3.1, 2.3.3.5). Catalysed by citrate synthase: G7067_11365; 2-methylcitrate synthase: G7067_11440.
(2) Citrate => Isocitrate. Citrate <=> cis-Aconitate + H2O (R01325, EC 4.2.1.3). Catalysed by aconitate hydratase: acnA (G7067_09315). Then: Isocitrate <=> cis-Aconitate + H2O (R01900, EC 4.2.1.3). Catalysed by aconitate hydratase: acnA. Alternatively: Citrate <=> Isocitrate (R01324, EC 4.2.1.3). Catalysed by aconitate hydratase: acnA.
(3) Isocitrate => 2-Oxoglutarate. Isocitrate + NADP+ <=> Oxalosuccinate + NADPH + H+ (R01899, EC 1.1.1.42). Catalysed by isocitrate dehydrogenase: G7067_04465. Then: Oxalosuccinate <=> 2-Oxoglutarate + CO2 (R00268, EC 1.1.1.42). Catalysed by isocitrate dehydrogenase: G7067_04465. Alternatively: Isocitrate + NADP+ <=> 2-Oxoglutarate + CO2 + NADPH + H+ (R00267, EC 1.1.1.42). Catalysed by isocitrate dehydrogenase: G7067_04465.

Phosphate acetyltransferase-acetate kinase pathway, acetyl-CoA => acetate (module M00579, complete in this genome):
(1) Acetyl-CoA <=> Acetyl phosphate. Acetyl-CoA + Orthophosphate <=> CoA + Acetyl phosphate (R00230, EC 2.3.1.8). Catalysed by phosphate acetyltransferase: pta (G7067_00765).
(2) Acetyl phosphate <=> Acetate. ATP + Acetate <=> ADP + Acetyl phosphate (R00315, EC 2.7.2.1). Catalysed by acetate kinase: G7067_00760.

Reductive pentose phosphate cycle (Calvin cycle) (module M00165, partly present):
(1) CO2 + D-Ribulose 1,5-bisphosphate => 3-Phospho-D-glycerate. Reaction R00024. No gene is listed for this step.
(2) 3-Phospho-D-glycerate <=> 3-Phospho-D-glyceroyl phosphate. ATP + 3-Phospho-D-glycerate <=> ADP + 3-Phospho-D-glyceroyl phosphate (R01512, EC 2.7.2.3). Catalysed by phosphoglycerate kinase: G7067_08930.
(3) 3-Phospho-D-glyceroyl phosphate <=> D-Glyceraldehyde 3-phosphate. D-Glyceraldehyde 3-phosphate + Orthophosphate + NAD+ <=> 3-Phospho-D-glyceroyl phosphate + NADH + H+ (R01061, EC 1.2.1.12). Catalysed by glyceraldehyde 3-phosphate dehydrogenase (phosphorylating): G7067_09475, gap (G7067_11990).
(4) D-Glyceraldehyde 3-phosphate <=> Glycerone phosphate (R01015, EC 5.3.1.1). Catalysed by triosephosphate isomerase (TIM): G7067_08925.
(5) D-Glyceraldehyde 3-phosphate + Glycerone phosphate <=> D-Fructose 1,6-bisphosphate. D-Fructose 1,6-bisphosphate <=> Glycerone phosphate + D-Glyceraldehyde 3-phosphate (R01068, EC 4.1.2.13). Catalysed by fructose-bisphosphate aldolase, class II: fbaA (G7067_13415).
(6) D-Fructose 1,6-bisphosphate => D-Fructose 6-phosphate. D-Fructose 1,6-bisphosphate + H2O <=> D-Fructose 6-phosphate + Orthophosphate (R00762, EC 3.1.3.11). Catalysed by fructose-1,6-bisphosphatase II: glpX (G7067_13410).
(7) D-Fructose 6-phosphate + D-Glyceraldehyde 3-phosphate <=> D-Erythrose 4-phosphate + D-Xylulose 5-phosphate (R01067, EC 2.2.1.1). Catalysed by transketolase: G7067_08895.
(8) D-Erythrose 4-phosphate + Glycerone phosphate => Sedoheptulose 1,7-bisphosphate. Sedoheptulose 1,7-bisphosphate <=> Glycerone phosphate + D-Erythrose 4-phosphate (R01829, EC 4.1.2.13). Catalysed by fructose-bisphosphate aldolase, class II: fbaA.
(9) From the product of step 7: D-Erythrose 4-phosphate + D-Fructose 6-phosphate <=> Sedoheptulose 7-phosphate + D-Glyceraldehyde 3-phosphate. Reaction R08575. No gene is listed for this step.
(10) From the product of step 8: Sedoheptulose 1,7-bisphosphate => Sedoheptulose 7-phosphate. Reaction R01845. No gene is listed for this step.
(11) Sedoheptulose 7-phosphate + D-Glyceraldehyde 3-phosphate <=> D-Ribose 5-phosphate + D-Xylulose 5-phosphate (R01641, EC 2.2.1.1). Catalysed by transketolase: G7067_08895.
(12) D-Ribose 5-phosphate <=> D-Ribulose 5-phosphate (R01056, EC 5.3.1.6). Catalysed by ribose 5-phosphate isomerase B: G7067_10520.
(13) From the product of step 11: D-Xylulose 5-phosphate <=> D-Ribulose 5-phosphate. D-Ribulose 5-phosphate <=> D-Xylulose 5-phosphate (R01529, EC 5.1.3.1). Catalysed by ribulose-phosphate 3-epimerase: rpe (G7067_08240).
(14) D-Ribulose 5-phosphate => D-Ribulose 1,5-bisphosphate. Reaction R01523. No gene is listed for this step.

Glycolysis (Embden-Meyerhof pathway), glucose => pyruvate (module M00001, partly present):
(1) alpha-D-Glucose => alpha-D-Glucose 6-phosphate. ATP + alpha-D-Glucose <=> ADP + alpha-D-Glucose 6-phosphate (R01786, EC 2.7.1.2). Catalysed by glucokinase: G7067_04460.
(2) alpha-D-Glucose 6-phosphate <=> D-Fructose 6-phosphate. Reaction R13199. No gene is listed for this step.
(3) D-Fructose 6-phosphate => D-Fructose 1,6-bisphosphate. ATP + D-Fructose 6-phosphate <=> ADP + D-Fructose 1,6-bisphosphate (R00756, EC 2.7.1.11). Catalysed by ATP-dependent phosphofructokinase / diphosphate-dependent phosphofructokinase: G7067_05055.
(4) D-Fructose 1,6-bisphosphate <=> Glycerone phosphate + D-Glyceraldehyde 3-phosphate. Reaction R01068 (fbaA), as in step 5 of module M00165.
(5) Glycerone phosphate <=> D-Glyceraldehyde 3-phosphate. Reaction R01015 (G7067_08925), as in step 4 of module M00165.
(6) D-Glyceraldehyde 3-phosphate <=> 3-Phospho-D-glyceroyl phosphate. Reaction R01061 (G7067_09475, gap), as in step 3 of module M00165.
(7) 3-Phospho-D-glyceroyl phosphate <=> 3-Phospho-D-glycerate. Reaction R01512 (G7067_08930), as in step 2 of module M00165.
(8) 3-Phospho-D-glycerate <=> 2-Phospho-D-glycerate. Reaction R01518. No gene is listed for this step.
(9) 2-Phospho-D-glycerate <=> Phosphoenolpyruvate. Reaction R00658. No gene is listed for this step.
(10) Phosphoenolpyruvate => Pyruvate. ATP + Pyruvate <=> ADP + Phosphoenolpyruvate (R00200, EC 2.7.1.40). Catalysed by pyruvate kinase: pyk (G7067_08305).

Citrate cycle (TCA cycle, Krebs cycle) (module M00009, partly present):
(1) Acetyl-CoA + Oxaloacetate <=> Citrate. Reaction R00351 (G7067_11365, G7067_11440), as in step 1 of module M00010.
(2) Citrate => Isocitrate. Reaction R01325 (acnA), as in step 2 of module M00010. Then: Reaction R01900 (acnA), as in step 2 of module M00010. Alternatively: Reaction R01324 (acnA), as in step 2 of module M00010.
(3) Isocitrate => 2-Oxoglutarate. Reaction R01899 (G7067_04465), as in step 3 of module M00010. Then: Reaction R00268 (G7067_04465), as in step 3 of module M00010. Alternatively: Reaction R00267 (G7067_04465), as in step 3 of module M00010.
(4) 2-Oxoglutarate + Enzyme N6-(lipoyl)lysine => [Dihydrolipoyllysine-residue succinyltransferase] S-succinyldihydrolipoyllysine. 2-Oxoglutarate + Thiamin diphosphate <=> 3-Carboxy-1-hydroxypropyl-ThPP + CO2 (R00621, EC 1.2.4.2). Catalysed by multifunctional 2-oxoglutarate metabolism enzyme: G7067_06500. Then: 3-Carboxy-1-hydroxypropyl-ThPP + Enzyme N6-(lipoyl)lysine <=> [Dihydrolipoyllysine-residue succinyltransferase] S-succinyldihydrolipoyllysine + Thiamin diphosphate (R03316, EC 1.2.4.2). Catalysed by multifunctional 2-oxoglutarate metabolism enzyme: G7067_06500. Alternatively: 2-Oxoglutarate + Enzyme N6-(lipoyl)lysine <=> [Dihydrolipoyllysine-residue succinyltransferase] S-succinyldihydrolipoyllysine + CO2 (R01700, EC 1.2.4.2). Catalysed by multifunctional 2-oxoglutarate metabolism enzyme: G7067_06500.
(5) [Dihydrolipoyllysine-residue succinyltransferase] S-succinyldihydrolipoyllysine => Succinyl-CoA + Enzyme N6-(dihydrolipoyl)lysine. Succinyl-CoA + Enzyme N6-(dihydrolipoyl)lysine <=> CoA + [Dihydrolipoyllysine-residue succinyltransferase] S-succinyldihydrolipoyllysine (R02570, EC 2.3.1.61). Catalysed by multifunctional 2-oxoglutarate metabolism enzyme: G7067_06500.
(6) Enzyme N6-(dihydrolipoyl)lysine => Enzyme N6-(lipoyl)lysine. Enzyme N6-(dihydrolipoyl)lysine + NAD+ <=> Enzyme N6-(lipoyl)lysine + NADH + H+ (R07618, EC 1.8.1.4). Catalysed by dihydrolipoyl dehydrogenase: lpdA.
(7) Succinyl-CoA <=> Succinate. ATP + Succinate + CoA <=> ADP + Orthophosphate + Succinyl-CoA (R00405, EC 6.2.1.5). Catalysed by succinyl-CoA synthetase alpha subunit: sucD (G7067_06390); succinyl-CoA synthetase beta subunit: sucC (G7067_06385).
(8) Succinate <=> Fumarate. Quinone + Succinate <=> Hydroquinone + Fumarate (R02164, EC 1.3.5.1). Catalysed by succinate dehydrogenase flavoprotein subunit: G7067_04005; succinate dehydrogenase iron-sulfur subunit: G7067_04010; succinate dehydrogenase cytochrome b subunit: sdhC (G7067_03995); succinate dehydrogenase membrane anchor subunit: G7067_04000.
(9) Fumarate <=> (S)-Malate. (S)-Malate <=> Fumarate + H2O (R01082, EC 4.2.1.2). Catalysed by fumarate hydratase, class II: G7067_13480.
(10) (S)-Malate => Oxaloacetate. Reaction R00342 or R00361. No gene is listed for this step.

Glyoxylate cycle (module M00012, partly present):
(1) Acetyl-CoA + Oxaloacetate <=> Citrate. Reaction R00351 (G7067_11365, G7067_11440), as in step 1 of module M00010.
(2) Citrate => cis-Aconitate. Reaction R01325 (acnA), as in step 2 of module M00010.
(3) cis-Aconitate => Isocitrate. Reaction R01900 (acnA), as in step 2 of module M00010.
(4) Isocitrate => Glyoxylate. Isocitrate <=> Succinate + Glyoxylate (R00479, EC 4.1.3.1). Catalysed by isocitrate/methylisocitrate lyase: G7067_10135.
(5) Acetyl-CoA + Glyoxylate <=> (S)-Malate. (S)-Malate + CoA <=> Acetyl-CoA + H2O + Glyoxylate (R00472, EC 2.3.3.9). Catalysed by malate synthase: aceB (G7067_07935).
(6) (S)-Malate <=> Oxaloacetate. Reaction R00342. No gene is listed for this step.

Serine biosynthesis, glycerate-3P => serine (module M00020, partly present):
(1) 3-Phospho-D-glycerate => 3-Phosphonooxypyruvate. 3-Phospho-D-glycerate + NAD+ <=> 3-Phosphonooxypyruvate + NADH + H+ (R01513, EC 1.1.1.95). Catalysed by D-3-phosphoglycerate dehydrogenase / 2-oxoglutarate reductase: G7067_11875.
(2) 3-Phosphonooxypyruvate => O-Phospho-L-serine. O-Phospho-L-serine + 2-Oxoglutarate <=> 3-Phosphonooxypyruvate + L-Glutamate (R04173, EC 2.6.1.52). Catalysed by phosphoserine aminotransferase: G7067_00460.
(3) O-Phospho-L-serine => L-Serine. Reaction R00582. No gene is listed for this step.

Further reactions:
* Acetyl-CoA => Malonyl-CoA. ATP + Acetyl-CoA + HCO3- <=> ADP + Orthophosphate + Malonyl-CoA (R00742, EC 6.4.1.2). Catalysed by acetyl-CoA carboxylase biotin carboxyl carrier protein: G7067_02240; acetyl-CoA/propionyl-CoA/long-chain acyl-CoA carboxylase, biotin carboxylase, biotin carboxyl carrier protein: G7067_01155.
* Propanoyl-CoA => (S)-Methylmalonyl-CoA. ATP + Propanoyl-CoA + HCO3- <=> ADP + Orthophosphate + (S)-Methylmalonyl-CoA (R01859, EC 6.4.1.3). Catalysed by acetyl-CoA/propionyl-CoA/long-chain acyl-CoA carboxylase, biotin carboxylase, biotin carboxyl carrier protein: G7067_01155; propionyl-CoA/long-chain acyl-CoA carboxylase carboxyl transferase subunit: G7067_04285.
* Crotonoyl-CoA <=> (S)-3-Hydroxybutanoyl-CoA. (S)-3-Hydroxybutanoyl-CoA <=> Crotonoyl-CoA + H2O (R03026, EC 4.2.1.150). Catalysed by short-chain-enoyl-CoA hydratase: G7067_03355.
* Acetoacetyl-CoA <=> Acetyl-CoA. 2 Acetyl-CoA <=> CoA + Acetoacetyl-CoA (R00238, EC 2.3.1.9). Catalysed by acetyl-CoA C-acetyltransferase: G7067_01765.
* Pyruvate => Oxaloacetate. ATP + Pyruvate + HCO3- <=> ADP + Orthophosphate + Oxaloacetate (R00344, EC 6.4.1.1). Catalysed by pyruvate carboxylase: G7067_07980.
* Glycine => L-Serine. 5,10-Methylenetetrahydrofolate + Glycine + H2O <=> Tetrahydrofolate + L-Serine (R00945, EC 2.1.2.1). Catalysed by glycine hydroxymethyltransferase: G7067_04335.
* Acetate => Acetyl-CoA. ATP + Acetate + CoA <=> AMP + Diphosphate + Acetyl-CoA (R00235, EC 6.2.1.1). Catalysed by acetyl-CoA synthetase: acs (G7067_00680), G7067_03775, acs (G7067_07625).
* 10-Formyltetrahydrofolate => 5,10-Methenyltetrahydrofolate. 5,10-Methenyltetrahydrofolate + H2O <=> 10-Formyltetrahydrofolate + H+ (R01655, EC 3.5.4.9). Catalysed by methylenetetrahydrofolate dehydrogenase (NADP+) / methenyltetrahydrofolate cyclohydrolase: G7067_04340.
* 5,10-Methenyltetrahydrofolate => 5,10-Methylenetetrahydrofolate. 5,10-Methylenetetrahydrofolate + NADP+ <=> 5,10-Methenyltetrahydrofolate + NADPH (R01220, EC 1.5.1.5). Catalysed by methylenetetrahydrofolate dehydrogenase (NADP+) / methenyltetrahydrofolate cyclohydrolase: G7067_04340.
* 3-Oxopropanoate => Acetyl-CoA. 3-Oxopropanoate + CoA + NAD+ <=> Acetyl-CoA + CO2 + NADH + H+ (R00705, EC 1.2.1.18, 1.2.1.27). Catalysed by malonate-semialdehyde dehydrogenase (acetylating) / methylmalonate-semialdehyde dehydrogenase: G7067_01100.
* 3-Oxopropanoate => Acetyl-CoA. 3-Oxopropanoate + CoA + NADP+ <=> Acetyl-CoA + CO2 + NADPH + H+ (R00706, EC 1.2.1.18). Catalysed by malonate-semialdehyde dehydrogenase (acetylating) / methylmalonate-semialdehyde dehydrogenase: G7067_01100.
* L-Serine => O-Acetyl-L-serine. L-Serine + Acetyl-CoA <=> O-Acetyl-L-serine + CoA (R00586, EC 2.3.1.30). Catalysed by serine O-acetyltransferase: cysE (G7067_12710).
* D-Ribose 5-phosphate <=> 5-Phospho-alpha-D-ribose 1-diphosphate. ATP + D-Ribose 5-phosphate <=> AMP + 5-Phospho-alpha-D-ribose 1-diphosphate (R01049, EC 2.7.6.1). Catalysed by ribose-phosphate pyrophosphokinase: G7067_12405.
* 2-Methylcitrate => (Z)-But-2-ene-1,2,3-tricarboxylate. 2-Methylcitrate <=> (Z)-But-2-ene-1,2,3-tricarboxylate + H2O (R04424, EC 4.2.1.79). Catalysed by 2-methylcitrate dehydratase: G7067_11450.
* (Z)-But-2-ene-1,2,3-tricarboxylate <=> (2S,3R)-3-Hydroxybutane-1,2,3-tricarboxylate. (2S,3R)-3-Hydroxybutane-1,2,3-tricarboxylate <=> (Z)-But-2-ene-1,2,3-tricarboxylate + H2O (R04425, EC 4.2.1.99). Catalysed by aconitate hydratase A / 2-methylisocitrate dehydratase: acnA.
* Pyruvate => Acetyl-CoA. Pyruvate + CoA + NAD+ <=> Acetyl-CoA + CO2 + NADH + H+ (R00209, EC 1.2.1.104). Catalysed by dihydrolipoyl dehydrogenase: lpdA; pyruvate dehydrogenase E2 component (dihydrolipoyllysine-residue acetyltransferase): G7067_01090, sucB (G7067_09390).
* (S)-3-Hydroxybutanoyl-CoA <=> Acetoacetyl-CoA. (S)-3-Hydroxybutanoyl-CoA + NADP+ <=> Acetoacetyl-CoA + NADPH + H+ (R01976, EC 1.1.1.157). Catalysed by 3-hydroxybutyryl-CoA dehydrogenase: G7067_03350.
* 2-Oxoglutarate => Succinyl-CoA. 2-Oxoglutarate + CoA + NAD+ <=> Succinyl-CoA + CO2 + NADH + H+ (R08549, EC 1.2.1.105). Catalysed by dihydrolipoyl dehydrogenase: lpdA; multifunctional 2-oxoglutarate metabolism enzyme: G7067_06500.
* L-Serine => Ammonia + Pyruvate. L-Serine <=> Pyruvate + Ammonia (R00220, EC 4.3.1.17). Catalysed by L-serine dehydratase: G7067_12845.
* Formaldehyde => Formate. S-(Hydroxymethyl)glutathione + NAD+ <=> S-Formylglutathione + NADH + H+ (R06983, EC 1.1.1.284). Catalysed by S-(hydroxymethyl)glutathione dehydrogenase / alcohol dehydrogenase: G7067_07345, G7067_09520, G7067_12750.
* Formaldehyde => 5,10-Methylenetetrahydromethanopterin. 5,6,7,8-Tetrahydromethanopterin + Formaldehyde <=> 5,10-Methylenetetrahydromethanopterin + H2O (R08058, EC 4.2.1.147). Catalysed by 5,6,7,8-tetrahydromethanopterin hydro-lyase: fae (G7067_06720).

Other genes on the map:
* prpB (G7067_11445): methylisocitrate lyase [K03417; EC 4.1.3.30]

Modules complete in this genome:
* Citrate cycle, first carbon oxidation, oxaloacetate => 2-oxoglutarate (M00010)
* PRPP biosynthesis, ribose-5P => PRPP (M00005)
* Glycine cleavage system (M00621)
* Phosphate acetyltransferase-acetate kinase pathway, acetyl-CoA => acetate (M00579)
